Cardiolipin Biosynthesis CL(18:2(9Z,12Z)/16:0/20:3(11Z,14Z,17Z)/22:5(7Z,10Z,13Z,16Z,19Z)) (SMP0216949)

Organism: Homo sapiens
Category: Metabolite Pathway / Metabolic

Description:
Cardiolipin (CL) is an important component of the inner mitochondrial membrane where it constitutes about 20% of the total lipid composition. It is essential for the optimal function of numerous enzymes that are involved in mitochondrial energy metabolism (Wikipedia). Cardiolipin biosynthesis occurs mainly in the mitochondria, but there also exists an alternative synthesis route for CDP-diacylglycerol that takes place in the endoplasmic reticulum. This second route may supplement this pathway. All membrane-localized enzymes are coloured dark green in the image. First, dihydroxyacetone phosphate (or glycerone phosphate) from glycolysis is used by the cytosolic enzyme glycerol-3-phosphate dehydrogenase [NAD(+)] to synthesize sn-glycerol 3-phosphate. Second, the mitochondrial outer membrane enzyme glycerol-3-phosphate acyltransferase esterifies an acyl-group to the sn-1 position of sn-glycerol 3-phosphate to form 1-acyl-sn-glycerol 3-phosphate (lysophosphatidic acid or LPA). Third, the enzyme 1-acyl-sn-glycerol-3-phosphate acyltransferase converts LPA into phosphatidic acid (PA or 1,2-diacyl-sn-glycerol 3-phosphate) by esterifying an acyl-group to the sn-2 position of the glycerol backbone. PA is then transferred to the inner mitochondrial membrane to continue cardiolipin synthesis. Fourth, magnesium-dependent phosphatidate cytidylyltransferase catalyzes the conversion of PA into CDP-diacylglycerol. Fifth, CDP-diacylglycerol--glycerol-3-phosphate 3-phosphatidyltransferase synthesizes phosphatidylglycerophosphate (PGP). Sixth, phosphatidylglycerophosphatase and protein-tyrosine phosphatase dephosphorylates PGP to form phosphatidylglycerol (PG). Last, cardiolipin synthase catalyzes the synthesis of cardiolipin by transferring a phosphatidyl group from a second CDP-diacylglycerol to PG. It requires a divalent metal cation cofactor.

References:
PMID 16678169, PMID 21173190, PMID 22409430, PMID 16460752, PMID 24549054, PMID 7772607, PMID 14702039, PMID 17974005